One subsystem of Path2Models BMID000000140237, a genome-scale metabolic model of Campylobacter jejuni subsp. jejuni serotype HS:41 (strain ICDCCJ07001): 1 reaction and 1 gene.
The model assigns no subsystems; reactions are grouped by the KEGG pathway of their KEGG reaction, so a group may be only a fragment of its pathway. Arrows are two-way because the pipeline did not curate directions.

1. Phosphatidylcholine 2-acylhydrolase, EC 3.1.1.4
   linoleate + 1-acylglycerophosphocholine ⇌ a 1,2-diacyl-sn-glycero-3-phosphocholine + H2O  (intracellular)
   Genes: ICDCCJ_1283

Subsystem: Linoleic acid metabolism